One subsystem of Cobra5gb1_test_2_1_04_06 (yanfenfu/model_5G), a genome-scale metabolic model of an organism or community that the file does not name: 5 reactions and 1 gene.

1. homocitrate synthase, EC 2.3.3.14
   H2O + acetyl-CoA + 2-oxoglutarate => H+ + coenzyme A + (R)-homocitrate  (cytoplasm)
   Genes: METBU_RS0120275

2. methanogen homoaconitase, EC 4.2.1.114
   (R)-homocitrate => H2O + cis-homoaconitate  (cytoplasm)

3. homoaconitate hydratase, EC 4.2.1.36
   H2O + cis-homoaconitate => homoisocitrate  (cytoplasm)

4. homoisocitrate dehydrogenase, EC 1.1.1.87
   NAD+ + homoisocitrate => NADH + CO2 + 2-oxoadipate  (cytoplasm)

5. aminoadipate aminotransferase, EC 2.6.1.39
   L-glutamate + 2-oxoadipate => 2-oxoglutarate + L-2-aminoadipate  (cytoplasm)

Subsystem: LYSINE-AMINOAD-PWY, PWY-3081